Reactions with no subsystem in Acinetobacter baumannii AB TG27335
Subsystem of AGORA2 Acinetobacter baumannii AB TG27335, a genome-scale metabolic model of Acinetobacter baumannii AB TG27335, version 2.01. It holds 19 reactions and 7 genes.

1. ATP synthase (four protons for one ATP), periplasmatic (ATPS4pp)
   ADP [cytosol] + 4 H+ [periplasm] + phosphate [cytosol] → ATP [cytosol] + H2O [cytosol] + 3 H+ [cytosol]

2. cytochrome oxidase bd (ubiquinol-8: 2 protons), periplasmatic (CYTBDpp)
   2 H+ [cytosol] + 0.5 O2 [cytosol] + Ubiquinol-8 [cytosol] → H2O [cytosol] + 2 H+ [periplasm] + Ubiquinone-8 [cytosol]

3. FMNH2-dependent monooxygenase (FDMO), EC 1.14.14.5
   Reduced FMN + Isethionic acid + O2 → FMN + glycolaldehyde + H2O + H+ + Sulfite  (cytosol)
   Genes: B783_RS0115330

4. FMNH2-dependent monooxygenase (methanesulfonate) (FDMO2), EC 1.14.14.34, 1.14.14.5, 1.14.14.
   Reduced FMN + methanesulfonate + O2 → formaldehyde + FMN + H2O + H+ + Sulfite  (cytosol)
   Genes: B783_RS0115330

5. FMNH2-dependent monooxygenase (ethanesulfonate) (FDMO3)
   ethanesulfonate + Reduced FMN + O2 → Acetaldehyde + FMN + H2O + H+ + Sulfite  (cytosol)
   Genes: B783_RS0115330

6. FMNH2-dependent monooxygenase (butanesulfonate) (FDMO4), EC 1.14.14.5
   butanesulfonate + Reduced FMN + O2 → Butanal + FMN + H2O + H+ + Sulfite  (cytosol)
   Genes: B783_RS0115330

7. FMN-dependent monooxygenase (hexanesulfonate) (FDMO5)
   Reduced FMN + hexanesulfonate + O2 → FMN + H2O + H+ + hexanal + Sulfite  (cytosol)
   Genes: B783_RS0115330

8. FMNH2-dependent monooxygenase (sulfoacetate) (FDMO6)
   Reduced FMN + O2 + sulfoacetate → FMN + glyoxylate + H2O + H+ + Sulfite  (cytosol)
   Genes: B783_RS0115330

9. ferredoxin oxidoreductase (FRDOr), EC 1.18.1.2
   Reduced ferredoxin + NADP+ ⇌ Oxidized ferredoxin + H+ + NADPH  (cytosol)
   Genes: B783_RS0101120 or B783_RS0100215

10. hydrogenase (ubiquinone-8: 2 protons), periplasmatic (HYD1pp)
   Hydrogen [cytosol] + 2 H+ [cytosol] + Ubiquinone-8 [cytosol] → 2 H+ [periplasm] + Ubiquinol-8 [cytosol]

11. NADH dehydrogenase (ubiquinone-8 ) (NADH5), EC 1.6.5.3
   H+ + NADH + Ubiquinone-8 → NAD+ + Ubiquinol-8  (cytosol)
   Genes: B783_RS0110380 or B783_RS0116220

12. NADH dehydrogenase (ubiquinone-8 & 3.5 protons), periplasmatic (NADH6pp)
   4.5 H+ [cytosol] + NADH [cytosol] + Ubiquinone-8 [cytosol] → 3.5 H+ [periplasm] + NAD+ [cytosol] + Ubiquinol-8 [cytosol]

13. NADH dehydrogenase (demethylmenaquinone-8 & 0 protons) (NADH9), EC 1.6.5.3
   2-Demethylmenaquinone 8 + H+ + NADH → 2-Demethylmenaquinol 8 + NAD+  (cytosol)
   Genes: B783_RS0116220 or B783_RS0110380

14. nitrite Reductase (NADH) (NTRIR2x), EC 1.7.1.15
   5 H+ + 3 NADH + Nitrite → 2 H2O + 3 NAD+ + Ammonium  (cytosol)
   Genes: 1221286.3.522_49.peg or 1221286.3.523_49.peg

15. Nitrite reductase (NADP) (NTRIR2y), EC 1.7.1.4
   5 H+ + 3 NADPH + Nitrite → 2 H2O + 3 NADP+ + Ammonium  (cytosol)
   Genes: 1221286.3.522_49.peg or 1221286.3.523_49.peg

16. Cytochrome oxidase, proton pump (Menaquinol), periplasmatic (CYOmqpp)
   4 H+ [cytosol] + Menaquinol 8 [cytosol] + 0.5 O2 [cytosol] → H2O [cytosol] + 4 H+ [periplasm] + Menaquinone 8 [cytosol]

17. NADH dehydrogenase (menaquinone-8 & 0 protons) (NADH10), EC 1.6.5.3
   H+ + Menaquinone 8 + NADH → Menaquinol 8 + NAD+  (cytosol)
   Genes: B783_RS0116220 or B783_RS0110380

18. cytochrome oxidase bd (menaquinol-8: 2 protons), periplasmatic (CYTBD2pp)
   2 H+ [cytosol] + Menaquinol 8 [cytosol] + 0.5 O2 [cytosol] → H2O [cytosol] + 2 H+ [periplasm] + Menaquinone 8 [cytosol]

19. bio1
   0.0030965 10-Formyltetrahydrofolate + 0.0030965 2-Demethylmenaquinone 8 + 0.0030965 5-Methyltetrahydrofolate + 0.0030965 acyl carrier protein + 0.025011 Peptidoglycan polymer (n subunits) + 0.0030965 Adenosylcobalamin + 0.42793 L-alanine + 0.0030965 S-Adenosyl-L-methionine + 0.2467 L-arginine + 0.20083 L-asparagine + 0.20083 L-aspartate + 40.1102 ATP + 0.0030965 calcium(2+) + 0.0030965 Chloride + 0.010648 cardiolipin (tetraoctadecanoyl, n-C18:0) + 0.010648 cardiolipin (14-methyl-hexadecanoyl, anteiso-C17) + 0.010648 cardiolipin (15-methyl-hexadecanoyl, iso-C17) + 0.0030965 CoA + 0.0030965 Co2+ + 0.025011 core oligosaccharide lipid A + 0.084104 CTP + 0.0030965 Cu2+ + 0.076147 L-cysteine + 0.019547 dATP + 0.012497 dCTP + 0.012497 dGTP + DNA replication + 0.02504 dTDP-L-rhamnose + 0.019547 dTTP + 0.0030965 FAD + 0.0030965 Fe2+ + 0.0030965 Fe3+ + 0.21909 L-glutamine + 0.21909 L-glutamate + 0.50987 Glycine + 0.0030965 Reduced glutathione + 0.13541 GTP + 35.5403 H2O + 0.079264 L-histidine + 0.2418 L-isoleucine + 0.0030965 potassium + 0.02504 KDO(2)-lipid IV(A) with laurate + 0.37539 L-leucine + 0.28544 L-lysine + 0.1278 L-methionine + 0.0030965 magnesium + 0.0030965 Mn2+ + 0.0030965 Menaquinone 8 + 0.0030965 NAD+ + 0.0030965 NADP+ + 0.010648 phosphatidylethanolamine (dioctadecanoyl, n-C18:0) + 0.010648 Phosphatidylethanolamine (14-methyl-hexadecanoyl, anteiso-C17) + 0.010648 Phosphatidylethanolamine (15-methyl-hexadecanoyl, iso-C17) + 0.010648 Phosphatidylglycerol (dioctadecanoyl, n-C18:0) + 0.010648 Phosphatidylglycerol (14-methyl-hexadecanoyl, anteiso-C17) + 0.010648 Phosphatidylglycerol (15-methyl-hexadecanoyl, iso-C17) + 0.15452 L-phenylalanine + 0.0030965 Protoheme + 0.18435 L-proline + Protein biosynthesis + 0.0030965 Putrescine + 0.0030965 Pyridoxal 5-phosphate + 0.0030965 Ubiquinone-8 + 0.0030965 Riboflavin + RNA transcription + 0.17946 L-serine + 0.0030965 Siroheme + 0.0030965 sulfate + 0.0030965 Spermidine + 0.0030965 5,6,7,8-Tetrahydrofolate + 0.0030965 Thiamine diphosphate + 0.21107 L-threonine + 0.047202 L-tryptophan + 0.12068 L-tyrosine + 0.025011 Undecaprenyl diphosphate + 0.090832 UTP + 0.35223 L-valine + 0.0030965 Zinc → 0.025011 Peptidoglycan polymer (n-1 subunits) + 40 ADP + 0.0030965 apoprotein + Produced biomass + 0.0030965 Cobinamide + 0.0030965 5,6-Dimethylbenzimidazole + 40 H+ + 39.9969 phosphate + 0.48461 Diphosphate  (cytosol)